One subsystem of KBase model GCF_000969765.1, a genome-scale metabolic model of Mycoplasmopsis synoviae ATCC 25204: 4 reactions and 2 genes.
The model file names no subsystems; reactions are grouped by the subsystem or pathway that their identifiers have in BiGG, VMH, KEGG or MetaCyc, so a group may be only a fragment of its pathway.

reaction | equation | compartment | EC | gene rule | PMID
lactate oxidation | L-Lactate + Ubiquinone-8 → Pyruvate + Ubiquinol-8 | cytosol | 1.1.2.3 | VY93_RS02500 | -
NADH dehydrogenase (menaquinone-8 & 2 protons) | NADH [cytosol] + 3 H+ [cytosol] + Menaquinone 8 [cytosol] → NAD [cytosol] + 2 H+ [extracellular space] + Menaquinol 8 [cytosol] | several | 1.6.5.3 | VY93_RS02845 | -
NADH dehydrogenase (demethylmenaquinone-8 & 2.8 protons) | NADH [cytosol] + 3.8 H+ [cytosol] + 2-Demethylmenaquinone 8 [cytosol] ⇌ NAD [cytosol] + 2.8 H+ [extracellular space] + 2-Demethylmenaquinol 8 [cytosol] | several | 1.6.5.3 | VY93_RS02845 | -
L-Lactate dehydrogenase (menaquinone) | L-Lactate + Menaquinone 8 → Pyruvate + Menaquinol 8 | cytosol | 1.1.2.3 | VY93_RS02500 | -

Genes: VY93_RS02500, VY93_RS02845

Subsystem: Oxidative Phosphorylation